Citrate cycle (TCA cycle) in Methylocystis bryophila
Subsystem of mbry_add_from_modelseed_4 (xinlia/BuildGEM), a genome-scale metabolic model of Methylocystis bryophila. It holds 12 reactions.
The model file names no subsystems; reactions are grouped by the subsystem or pathway that their identifiers have in BiGG, VMH, KEGG or MetaCyc, so a group may be only a fragment of its pathway.

- Succinate + ATP + CoA <=> ADP + Phosphate + Succinyl-CoA in the cytosol. Succinate:CoA ligase (ADP-forming) (EC 6.2.1.5), no gene assigned.
- Succinyl-CoA + Dihydrolipoamide <=> CoA + S-Succinyldihydrolipoamide in the cytosol. succinyl-CoA:enzyme N6-(dihydrolipoyl)lysine S-succinyltransferase (EC 2.3.1.61), no gene assigned.
- Isocitrate + NADP <=> NADPH + H+ + Oxalosuccinate in the cytosol. Isocitrate:NADP+ oxidoreductase (decarboxylating) (EC 1.1.1.42), no gene assigned.
- Oxalosuccinate + H+ <=> CO2 + 2-Oxoglutarate in the cytosol. oxalosuccinate carboxy-lyase (2-oxoglutarate-forming) (EC 1.1.1.42, 4.1.1.-), no gene assigned.
- 2-Oxoglutarate + TPP + H+ => 3-Carboxy-1-hydroxypropyl-ThPP + CO2 in the cytosol. 2-Oxoglutarate:Thiamin diphosphate 2-oxidoreductase(decarboxylating (EC 1.2.4.2), no gene assigned.
- Lipoamide + 3-Carboxy-1-hydroxypropyl-ThPP => S-Succinyldihydrolipoamide + TPP in the cytosol. 3-Carboxy-1-hydroxypropyl-ThPP:lipoamde (EC 1.2.4.2), no gene assigned.
- L-Malate <=> Fumarate + H2O in the cytosol. (S)-malate hydro-lyase (fumarate-forming) (EC 4.2.1.2), no gene assigned.
- Q + Succinate <=> QH2 + Fumarate in the cytosol. Succinate:ubiquinone oxidoreductase (EC 1.3.5.1), no gene assigned.
- Isocitrate <=> cis-Aconitate + H2O in the cytosol. isocitrate hydro-lyase (cis-aconitate-forming) (EC 4.2.1.3), no gene assigned.
- Citrate <=> H2O + cis-Aconitate in the cytosol. citrate hydro-lyase (cis-aconitate-forming) (EC 4.2.1.3, 4.2.1.4), no gene assigned.
- CoA + H+ + Citrate <=> H2O + Acetyl-CoA + Oxaloacetate in the cytosol. acetyl-CoA:oxaloacetate C-acetyltransferase (thioester-hydrolysing) (EC 2.3.3.1, 2.3.3.16, 2.3.3.3), no gene assigned.
- NAD + L-Malate <=> NADH + Oxaloacetate + H+ in the cytosol. (S)-malate:NAD+ oxidoreductase (EC 1.1.1.299, 1.1.1.37), no gene assigned.